BU (cumbof/muODE): PEPTIDOGLYCANSYN-PWY2
Organism: an organism or community that the file does not name
13 reactions and 9 genes.

1. Phosphoenolpyruvate:UDP-N-acetyl-D-glucosamine 1-carboxyvinyl-transferase (rxn00461_c0), EC 2.5.1.7
   Phosphoenolpyruvate + UDP-N-acetylglucosamine -> Phosphate + UDP-N-acetylglucosamine enolpyruvate  (cytosol)
   Genes: CP102263_1_3668
   KEGG R00660; MetaNetX MNXR105032

2. UDP-N-acetylmuramate:NADP+ oxidoreductase (rxn02284_c0), EC 1.3.1.98
   H+ + NADH + UDP-N-acetylglucosamine enolpyruvate -> NAD + UDP-MurNAc  (cytosol)
   Genes: CP102263_1_3339
   MetaNetX MNXR108012

3. UDP-N-acetylmuramate:L-alanine ligase (ADP-forming) (rxn02286_c0), EC 6.3.2.8
   ATP + L-Alanine + UDP-MurNAc -> H+ + ADP + Phosphate + UDP-N-acetylmuramoyl-L-alanine  (cytosol)
   Genes: CP102263_1_619
   MetaNetX MNXR105039

4. UDP-N-acetylmuramoyl-L-alanine:D-glutamate ligase(ADP-forming) (rxn02008_c0), EC 6.3.2.9
   ATP + D-Glutamate + UDP-N-acetylmuramoyl-L-alanine -> H+ + ADP + Phosphate + UDP-N-acetylmuramoyl-L-alanyl-D-glutamate  (cytosol)
   Genes: CP102263_1_616
   KEGG R02783; MetaNetX MNXR105038

5. UDP-N-acetylmuramoyl-L-alanyl-D-glutamate:(L)-meso-2,6-diaminoheptanedioate gamma-ligase (ADP-forming) (rxn02011_c0), EC 6.3.2.13
   ATP + meso-2,6-Diaminopimelate + UDP-N-acetylmuramoyl-L-alanyl-D-glutamate -> H+ + ADP + Phosphate + UDP-N-acetylmuramoyl-L-alanyl-D-gamma-glutamyl-meso-2-6-diaminopimelate  (cytosol)
   Genes: CP102263_1_614
   KEGG R02788; MetaNetX MNXR107722

6. UDP-N-acetylmuramoyl-L-alanyl-D-glutamyl-meso-2,6-diaminoheptanedioate:D-alanyl-D-alanine ligase(ADP-forming) (rxn03164_c0), EC 6.3.2.10
   ATP + Ala-Ala + UDP-N-acetylmuramoyl-L-alanyl-D-gamma-glutamyl-meso-2-6-diaminopimelate -> H+ + ADP + Phosphate + UDP-N-acetylmuramoyl-L-alanyl-D-glutamyl-6-carboxy-L-lysyl-D-alanyl- D-alanine  (cytosol)
   Genes: CP102263_1_507
   KEGG R04617; MetaNetX MNXR109004

7. UDP-N-acetylmuramoyl-L-alanyl-gamma-D-glutamyl-meso-2,6-diaminopimeloyl-D-alanyl-D-alanine:undecaprenyl-phosphate phospho-N-acetylmuramoyl-pentapeptide-transferase (rxn03904_c0), EC 2.7.8.13
   UDP-N-acetylmuramoyl-L-alanyl-D-glutamyl-6-carboxy-L-lysyl-D-alanyl- D-alanine + Undecaprenylphosphate <-> UMP + Undecaprenyl-diphospho-N-acetylmuramoyl-L-alanyl-D-glutamyl-meso-2-6-diaminopimeloyl-D-alanyl-D-alanine  (cytosol)
   Genes: CP102263_1_615

8. UDPMurAc(oyl-L-Ala-D-gamma-Glu-L-Lys-D-Ala-D-Ala):undecaprenyl-phosphate phospho-N-acetylmuramoyl-pentapeptide-transferase (rxn03903_c0), EC 2.7.8.13
   UDPMurAc(oyl-L-Ala-D-gamma-Glu-L-Lys-D-Ala-D-Ala) + Undecaprenylphosphate <-> UMP + MurAc(oyl-L-Ala-D-gamma-Glu-L-Lys-D-Ala-D-Ala)-diphospho- undecaprenol  (cytosol)
   Genes: CP102263_1_615

9. UDP-N-acetyl-D-glucosamine:N-acetyl-alpha-D-muramyl(oyl-L-Ala-gamma-D-Glu-L-Lys-D-Ala-D-Ala)-diphosphoundecaprenol 4-beta-N-acetylglucosaminlytransferase (rxn03933_c0), EC 2.4.1.227
   UDP-N-acetylglucosamine + MurAc(oyl-L-Ala-D-gamma-Glu-L-Lys-D-Ala-D-Ala)-diphospho- undecaprenol <-> UDP + Undecaprenyl-diphospho-N-acetylmuramoyl-(N-acetylglucosamine)-L-alanyl-gamma-D-glutamyl-L-lysyl-D-alanyl-D-alanine  (cytosol)
   Genes: CP102263_1_618
   KEGG R05662, R06173; MetaNetX MNXR105036

10. UDP-N-acetyl-D-glucosamine:undecaprenyl-diphospho-N-acetylmuramoyl-L-alanyl-gamma-D-glutamyl-meso-2,6-diaminopimeloyl-D-alanyl-D-alanine 4-beta-N-acetylglucosaminlytransferase (rxn03408_c0), EC 2.4.1.227
   UDP-N-acetylglucosamine + Undecaprenyl-diphospho-N-acetylmuramoyl-L-alanyl-D-glutamyl-meso-2-6-diaminopimeloyl-D-alanyl-D-alanine <-> UDP + Undecaprenyl-diphospho-N-acetylmuramoyl--N-acetylglucosamine-L-ala-D-glu-meso-2-6-diaminopimeloyl-D-ala-D-ala  (cytosol)
   Genes: CP102263_1_618

11. UDP-N-acetylmuramate:NADP+ oxidoreductase (rxn02285_c0), EC 1.3.1.98
   H+ + NADPH + UDP-N-acetylglucosamine enolpyruvate -> NADP + UDP-MurNAc  (cytosol)
   Genes: CP102263_1_3339
   MetaNetX MNXR105041

12. D-AlanineD-Alanine ligase (ADP-forming) (rxn00851_c0), EC 6.3.2.4
   ATP + 2 D-Alanine -> H+ + ADP + Phosphate + Ala-Ala  (cytosol)
   Genes: CP102263_1_482
   KEGG R01150; MetaNetX MNXR95678

13. UDP-N-acetylmuramoyl-L-alanyl-D-glutamyl-L-lysine:alanyl-D-alanine ligase (ADP-forming) (rxn03140_c0), EC 6.3.2.10
   ATP + Ala-Ala + UDP-N-acetylmuramoyl-L-alanyl-D-glutamyl-L-lysine -> H+ + ADP + Phosphate + UDP-N-acetylmuramoyl-L-alanyl-D-glutamyl-L-lysyl-D-alanyl-D-alanine  (cytosol)
   Genes: CP102263_1_507

Genes: CP102263_1_3668, CP102263_1_482, CP102263_1_616, CP102263_1_614, CP102263_1_3339, CP102263_1_619, CP102263_1_507, CP102263_1_618, CP102263_1_615